RA11 (SystemsBioinformatics/pub-data): L-arginine degradation II (AST pathway)
Organism: Pseudomonas putida KT2440
5 reactions and 7 genes.

1. arginine succinyltransferase;arginine N-succinyltransferase, EC 2.3.1.109
   L-arginine + succinyl-CoA → CoA + N2-succinyl-L-arginine + H+  (system)
   Genes: PP_4479 or PP_4480

2. N-succinylarginine dihydrolase, EC 3.5.3.23
   N2-succinyl-L-arginine + 2 H+ + 2 H2O → 2 ammonium + CO2 + N2-succinyl-L-ornithine  (system)
   Genes: PP_4477

3. succinylornithine transaminase, EC 2.6.1.81
   2-oxoglutarate + N2-succinyl-L-ornithine ⇌ N2-succinyl-L-glutamate 5-semialdehyde + L-glutamate  (system)
   Genes: PP_0372 or PP_4481

4. succinylglutamate semialdehyde dehydrogenase, EC 1.2.1.71
   N2-succinyl-L-glutamate 5-semialdehyde + NAD+ + H2O → N2-succinylglutamate + NADH + 2 H+  (system)
   Genes: PP_4478

5. succinylglutamate desuccinylase, EC 3.5.1.96
   N2-succinylglutamate + H2O → L-glutamate + succinate  (system)
   Genes: PP_4475